One subsystem of filtered-Reactions.tbl (DriesClose/Validation-PaRMMoSaHN), a genome-scale metabolic model of an organism or community that the file does not name: 36 reactions and 6 genes.

- (R)-3-Hydroxybutanoyl-[acyl-carrier protein] → H2O + But-2-enoyl-[acyl-carrier protein] in the cytosol. (3R)-3-Hydroxybutanoyl-[acyl-carrier-protein] hydro-lyase (EC 4.2.1.59, 4.2.1.58, 4.2.1.60, 4.2.1.61), encoded by EABAIN_02765 or EABAIN_04210.
- (R)-3-Hydroxyacyl-[acyl-carrier protein] ⇌ H2O + But-2-enoyl-[acyl-carrier protein] in the cytosol. 3-hydroxyacyl-[acyl-carrier-protein] dehydratase (n-C4:0) (EC 4.2.1.59, 4.2.1.58, 4.2.1.60, 4.2.1.61), encoded by EABAIN_02765 or EABAIN_04210.
- D-3-Hydroxyhexanoyl-[acp] ⇌ H2O + (2E)-Hexenoyl-[acp] in the cytosol. (3R)-3-Hydroxybutanoyl-[acyl-carrier-protein] hydro-lyase (EC 4.2.1.59, 4.2.1.58, 4.2.1.60, 4.2.1.61), encoded by EABAIN_02765 or EABAIN_03965 or EABAIN_04210.
- H+ + NADPH + (2E)-Hexenoyl-[acp] → NADP + Hexanoyl-ACP in the cytosol. Hexanoyl-[acyl-carrier protein]:oxoacyl- and enoyl-reducing and thioester-hydrolysing) (EC 1.3.1.10, 1.3.1.104, 1.3.1.39), encoded by EABAIN_02770 or EABAIN_03965.
- H+ + Hexanoyl-ACP + Malonyl-acyl-carrierprotein- → CO2 + 3-oxooctanoyl-acp + ACP in the cytosol. hexanoyl-[acyl-carrier protein]:malonyl-[acyl-carrier-protein] C-acyltransferase (decarboxylating) (EC 2.3.1.180), encoded by EABAIN_03965 or EABAIN_04180 or EABAIN_04200.
- R-3-hydroxypalmitoyl-acyl-carrierprotein- ⇌ H2O + (2E)-Hexadecenoyl-[acp] in the cytosol. (3R)-3-Hydroxypalmitoyl-[acyl-carrier-protein] hydro-lyase (EC 4.2.1.59, 4.2.1.58, 4.2.1.60, 4.2.1.61), encoded by EABAIN_02765 or EABAIN_03965 or EABAIN_04210.
- H+ + NADPH + (2E)-Hexadecenoyl-[acp] ⇌ NADP + Palmitoyl-ACP in the cytosol. trans hexadecenoyl-[acp] reductase (NADPH, B-specific) (EC 1.3.1.10, 1.3.1.104, 1.3.1.39), encoded by EABAIN_02770.
- H+ + Malonyl-acyl-carrierprotein- + Palmitoyl-ACP → CO2 + ACP + 3-Oxooctadecanoyl-[acyl-carrier protein] in the cytosol. 3-oxoacyl-[acyl-carrier-protein] synthase (n-C18:0) (EC 2.3.1.179, 2.3.1.41), encoded by EABAIN_04200.
- (R)-3-Hydroxydecanoyl-[acyl-carrier protein] ⇌ H2O + (2E)-Decenoyl-[acp] in the cytosol. (3R)-3-Hydroxybutanoyl-[acyl-carrier-protein] hydro-lyase (EC 4.2.1.59, 4.2.1.58, 4.2.1.60, 4.2.1.61), encoded by EABAIN_02765 or EABAIN_03965 or EABAIN_04210.
- (R)-3-Hydroxyoctanoyl-[acyl-carrier protein] → H2O + (2E)-Octenoyl-[acp] in the cytosol. (3R)-3-Hydroxybutanoyl-[acyl-carrier-protein] hydro-lyase (EC 4.2.1.59, 4.2.1.58, 4.2.1.60, 4.2.1.61), encoded by EABAIN_02765 or EABAIN_03965 or EABAIN_04210.
- H+ + NADPH + (2E)-Octenoyl-[acp] → NADP + Octanoyl-ACP in the cytosol. Octanoyl-[acyl-carrier protein]:malonyl-CoA C-acyltransferase(decarboxylating, oxoacyl- and enoyl-reducing and thioester-hydrolysing) (EC 1.3.1.10, 1.3.1.104, 1.3.1.39), encoded by EABAIN_02770 or EABAIN_03965.
- H+ + Octanoyl-ACP + Malonyl-acyl-carrierprotein- → CO2 + 3-oxodecanoyl-acp + ACP in the cytosol. Octanoyl-[acyl-carrier protein]:malonyl-[acyl-carrier-protein] C-acyltransferase (decarboxylating) (EC 2.3.1.180), encoded by EABAIN_03965 or EABAIN_04180 or EABAIN_04200.
- HMA ⇌ H2O + (2E)-Tetradecenoyl-[acp] in the cytosol. (3R)-3-Hydroxypalmitoyl-[acyl-carrier-protein] hydro-lyase (EC 4.2.1.59, 4.2.1.58, 4.2.1.60, 4.2.1.61), encoded by EABAIN_02765 or EABAIN_03965 or EABAIN_04210.
- H+ + Myristoyl-ACP + Malonyl-acyl-carrierprotein- → CO2 + 3-oxohexadecanoyl-acp + ACP in the cytosol. Tetradecanoyl-[acyl-carrier protein]:malonyl-[acyl-carrier-protein] C-acyltransferase (decarboxylating) (EC 2.3.1.180), encoded by EABAIN_03965 or EABAIN_04180 or EABAIN_04200.
- H+ + Butyryl-ACP + Malonyl-acyl-carrierprotein- → CO2 + 3-Oxohexanoyl-[acp] + ACP in the cytosol. butyryl-[acyl-carrier protein]:malonyl-[acyl-carrier-protein] C-acyltransferase (decarboxylating) (EC 2.3.1.180), encoded by EABAIN_03965 or EABAIN_04180 or EABAIN_04200.
- H+ + Decanoyl-ACP + Malonyl-acyl-carrierprotein- → CO2 + 3-oxododecanoyl-acp + ACP in the cytosol. Decanoyl-[acyl-carrier protein]:malonyl-[acyl-carrier-protein] C-acyltransferase (decarboxylating) (EC 2.3.1.180), encoded by EABAIN_03965 or EABAIN_04180 or EABAIN_04200.
- H+ + NADPH + (2E)-Dodecenoyl-[acp] → NADP + Dodecanoyl-ACP in the cytosol. Dodecanoyl-[acyl-carrier protein]: malonyl-CoA C-acyltransferase(decarboxylating, oxoacyl- and enoyl-reducing and thioester-hydrolysing) (EC 1.3.1.10, 1.3.1.104, 1.3.1.39), encoded by EABAIN_02770 or EABAIN_03965.
- H+ + Dodecanoyl-ACP + Malonyl-acyl-carrierprotein- → CO2 + 3-oxotetradecanoyl-acp + ACP in the cytosol. dodecanoyl-[acyl-carrier-protein]:malonyl-[acyl-carrier-protein] C-acyltransferase (decarboxylating) (EC 2.3.1.180), encoded by EABAIN_03965 or EABAIN_04180 or EABAIN_04200.
- H+ + NADPH + trans-2,3-Dehydroacyl-[acyl-carrier protein] → NADP + Acyl-[acyl-carrier protein] in the cytosol. Acyl-[acyl-carrier protein]:NADP+ oxidoreductase (A-specific) (EC 1.3.1.10, 1.3.1.104, 1.3.1.39), encoded by EABAIN_02770.
- R-3-hydroxypalmitoyl-acyl-carrierprotein- ⇌ H2O + 2-Hexadecenoyl-[acyl-carrier protein] in the cytosol. (3R)-3-Hydroxypalmitoyl-[acyl-carrier protein] hydro-lyase (EC 4.2.1.59, 4.2.1.58, 4.2.1.60, 4.2.1.61), encoded by EABAIN_02765 or EABAIN_04210.
- (R)-3-hydroxy-cis-dodec-5-enoyl-[acyl-carrier protein] → H2O + trans-3-cis-5-dodecenoyl-[acyl-carrier protein] in the cytosol. 3-hydroxyacyl-[acyl-carrier-protein] dehydratase (n-C12:1) (EC 4.2.1.59, 4.2.1.58, 4.2.1.60, 4.2.1.61), encoded by EABAIN_02765 or EABAIN_04210.
- (R)-3-hydroxy-cis-myristol-7-eoyl-[acyl-carrier protein] → H2O + trans-3-cis-7-myristoleoyl-[acyl-carrier protein] in the cytosol. 3-hydroxyacyl-[acyl-carrier-protein] dehydratase (n-C14:1) (EC 4.2.1.59, 4.2.1.58, 4.2.1.60, 4.2.1.61), encoded by EABAIN_02765 or EABAIN_04210.
- (R)-3-hydroxy-cis-palm-9-eoyl-[acyl-carrier protein] → H2O + trans-3-cis-9-palmitoleoyl-[acyl-carrier protein] in the cytosol. 3-hydroxyacyl-[acyl-carrier-protein] dehydratase (n-C16:1) (EC 4.2.1.59, 4.2.1.58, 4.2.1.60, 4.2.1.61), encoded by EABAIN_02765 or EABAIN_04210.
- R-3-Hydroxyoctadecanoyl-acyl-carrierprotein- → H2O + trans-octadec-2-enoyl-[acyl-carrier protein] in the cytosol. 3-hydroxyacyl-[acyl-carrier-protein] dehydratase (n-C18:0) (EC 4.2.1.59, 4.2.1.58, 4.2.1.60, 4.2.1.61), encoded by EABAIN_02765 or EABAIN_04210.
- (R)-3-hydroxy-cis-vacc-11-enoyl-[acyl-carrier protein] → H2O + trans-3-cis-11-vacceoyl-[acyl-carrier protein] in the cytosol. 3-hydroxyacyl-[acyl-carrier-protein] dehydratase (n-C18:1) (EC 4.2.1.59, 4.2.1.58, 4.2.1.60, 4.2.1.61), encoded by EABAIN_02765 or EABAIN_04210.
- H+ + Malonyl-acyl-carrierprotein- + cis-dec-3-enoyl-[acyl-carrier protein] → CO2 + ACP + 3-oxo-cis-dodec-5-enoyl-[acyl-carrier protein] in the cytosol. 3-oxoacyl-[acyl-carrier-protein] synthase (n-C12:1) (EC 2.3.1.179, 2.3.1.41), encoded by EABAIN_04200.
- H+ + Malonyl-acyl-carrierprotein- + cis-dodec-5-enoyl-[acyl-carrier protein] → CO2 + ACP + 3-oxo-cis-myristol-7-eoyl-[acyl-carrier protein] in the cytosol. 3-oxoacyl-[acyl-carrier-protein] synthase (n-C14:1) (EC 2.3.1.179, 2.3.1.41), encoded by EABAIN_04200.
- H+ + Malonyl-acyl-carrierprotein- + Tetradecenoyl-ACP → CO2 + ACP + 3-oxo-cis-palm-9-eoyl-[acyl-carrier protein] in the cytosol. 3-oxoacyl-[acyl-carrier-protein] synthase (n-C16:1) (EC 2.3.1.179, 2.3.1.41), encoded by EABAIN_04200.
- H+ + Malonyl-acyl-carrierprotein- + Hexadecenoyl-ACP → CO2 + ACP + 3-oxo-cis-vacc-11-enoyl-[acyl-carrier protein] in the cytosol. 3-oxoacyl-[acyl-carrier-protein] synthase (n-C18:1) (EC 2.3.1.179, 2.3.1.41), encoded by EABAIN_04200.
- 12 H+ + 8 NADPH + 4 Malonyl-acyl-carrierprotein- + Iso-C6:0 ACP → 4 H2O + 4 CO2 + 8 NADP + 4 ACP + Iso-C14:0 ACP in the cytosol. b-ketoacyl synthetase (Iso-C14:0) (EC 2.3.1.179, 2.3.1.41), encoded by EABAIN_04200.
- 12 H+ + 8 NADPH + 4 Malonyl-acyl-carrierprotein- + Iso-C7:0 ACP → 4 H2O + 4 CO2 + 8 NADP + 4 ACP + iso-C15:0 ACP in the cytosol. b-ketoacyl synthetase (Iso-C15:0) (EC 2.3.1.179, 2.3.1.41), encoded by EABAIN_04200.
- 15 H+ + 10 NADPH + 5 Malonyl-acyl-carrierprotein- + Fatty Acid (n-C5:0 ACP) → 5 H2O + 5 CO2 + 10 NADP + 5 ACP + pentadecanoyl-ACP (n-C15:0ACP) in the cytosol. b-ketoacyl synthetase (C15:0) (EC 2.3.1.179, 2.3.1.41), encoded by EABAIN_04200.
- 15 H+ + 10 NADPH + 5 Malonyl-acyl-carrierprotein- + Iso-C6:0 ACP → 5 H2O + 5 CO2 + 10 NADP + 5 ACP + Iso-C16:0 ACP in the cytosol. b-ketoacyl synthetase (Iso-C16:0) (EC 2.3.1.179, 2.3.1.41), encoded by EABAIN_04200.
- 18 H+ + 12 NADPH + 6 Malonyl-acyl-carrierprotein- + Fatty Acid (n-C5:0 ACP) → 6 H2O + 6 CO2 + 12 NADP + 6 ACP + heptadecanoyl-ACP (n-C17:0ACP) in the cytosol. b-ketoacyl synthetase (C17:0) (EC 2.3.1.179, 2.3.1.41), encoded by EABAIN_04200.
- H+ + Malonyl-acyl-carrierprotein- → CO2 + Acetyl-ACP in the cytosol. MALONYL-ACPDECARBOX-RXN (EC 2.3.1.179, 2.3.1.41), encoded by EABAIN_04200.
- H+ + Malonyl-acyl-carrierprotein- + Acetyl-ACP → CO2 + Acetoacetyl-ACP + ACP in the cytosol. Acyl-[acyl-carrier-protein]:malonyl-[acyl-carrier-protein] C-acyltransferase (decarboxylating) (EC 2.3.1.180), encoded by EABAIN_03965 or EABAIN_04180 or EABAIN_04200.

Genes: EABAIN_02765, EABAIN_04210, EABAIN_03965, EABAIN_04180, EABAIN_04200, EABAIN_02770

Subsystem: PWY-8279